AGORA2 Enterococcus faecium E0680: Terpenoid backbone biosynthesis
Organism: Enterococcus faecium E0680
12 reactions and 5 genes.

reaction | equation | compartment | EC | gene rule | PMID
1-deoxy-D-xylulose 5-phosphate synthase | Glyceraldehyde 3-phosphate + proton + Pyruvate => Carbon dioxide + 1-deoxy-D-xylulose 5-phosphate | cytosol | 4.1.3.37 | 1138886.3.737.peg | -
1-deoxy-D-xylulose reductoisomerase | 1-deoxy-D-xylulose 5-phosphate + proton + Nicotinamide adenine dinucleotide phosphate - reduced => 2-C-methyl-D-erythritol 4-phosphate + Nicotinamide adenine dinucleotide phosphate | cytosol | 1.1.1.267 | - | -
2-C-methyl-D-erythritol 4-phosphate cytidylyltransferase | 2-C-methyl-D-erythritol 4-phosphate + CTP + proton => 4-(cytidine 5-diphospho)-2-C-methyl-D-erythritol + Diphosphate | cytosol | 2.7.7.60 | OGK_RS15375 | -
4-(cytidine 5-diphospho)-2-C-methyl-D-erythritol kinase | 4-(cytidine 5-diphospho)-2-C-methyl-D-erythritol + ATP => 2-phospho-4-(cytidine 5-diphospho)-2-C-methyl-D-erythritol + ADP + proton | cytosol | 2.7.1.148 | OGK_RS16420 | -
2-C-methyl-D-erythritol 2,4-cyclodiphosphate synthase | 2-phospho-4-(cytidine 5-diphospho)-2-C-methyl-D-erythritol => 2-C-methyl-D-erythritol 2,4-cyclodiphosphate + CMP | cytosol | 4.6.1.12 | - | -
2C-methyl-D-erythritol 2,4 cyclodiphosphate dehydratase | 2-C-methyl-D-erythritol 2,4-cyclodiphosphate + Nicotinamide adenine dinucleotide - reduced => 1-hydroxy-2-methyl-2-(E)-butenyl 4-diphosphate + Water + Nicotinamide adenine dinucleotide | cytosol | 1.17.7.1 | - | -
1-hydroxy-2-methyl-2-(E)-butenyl 4-diphosphate reductase (dmpp) | 1-hydroxy-2-methyl-2-(E)-butenyl 4-diphosphate + proton + Nicotinamide adenine dinucleotide - reduced => Dimethylallyl diphosphate + Water + Nicotinamide adenine dinucleotide | cytosol | 1.17.1.2 | - | -
geranylgeranyltranstransferase | 2-trans,6-trans,10-trans-geranylgeranyl diphosphate(3-) + Isopentenyl diphosphate => all-trans-Pentaprenyl diphosphate + Diphosphate | cytosol | 2.5.1.81 | OGK_RS16835 or OGK_RS16840 | -
trans-pentaprenyltranstransferase | Isopentenyl diphosphate + all-trans-Pentaprenyl diphosphate => all-trans-Hexaprenyl diphosphate + Diphosphate | cytosol | 2.5.1.90 | OGK_RS16835 or OGK_RS16840 | -
trans-hexaprenyltranstransferase | all-trans-Hexaprenyl diphosphate + Isopentenyl diphosphate => all-trans-Heptaprenyl diphosphate + Diphosphate | cytosol | 2.5.1.30 | OGK_RS16835 and OGK_RS16840 | -
all-trans-Heptaprenyltransferase | all-trans-Heptaprenyl diphosphate + Isopentenyl diphosphate => all-trans-Octaprenyl diphosphate + Diphosphate | cytosol | 2.5.1.90 | - | -
prenyl transferase | Farnesyl diphosphate + 4 Isopentenyl diphosphate => all-trans-Heptaprenyl diphosphate + 4 Diphosphate | cytosol | 2.5.1.30 | - | -

Genes: OGK_RS16420, 1138886.3.737.peg, OGK_RS16835, OGK_RS16840, OGK_RS15375